598 (SBRG/Pseudomonas_putida_GEMs): Valine, leucine and isoleucine degradation
Organism: an organism or community that the file does not name
10 reactions and 7 genes.
The model file names no subsystems; reactions are grouped by the subsystem or pathway that their identifiers have in BiGG, VMH, KEGG or MetaCyc, so a group may be only a fragment of its pathway.

- 2-Methylprop-2-enoyl-CoA + H2O => (S)-3-Hydroxyisobutyryl-CoA in the cytosol. 3 hydroxyacyl CoA dehydratase 3 hydroxyisobutyryl CoA mitochondria (EC 4.2.1.17), no gene assigned.
- 4-Methyl-2-oxopentanoate + CoA + NAD+ <=> CO2 + Isovaleryl-CoA + NADH in the cytosol. 2 oxoisovalerate dehydrogenase acylating 4 methyl 2 oxopentaoate (EC 1.2.1.25), encoded by PP_4401 and PP_4402 and PP_4403 and PP_4404.
- 3-Methyl-2-oxobutanoate + CoA + NAD+ => CO2 + Isobutyryl-CoA + NADH in the cytosol. 2 oxoisovalerate dehydrogenase acylating 3 methyl 2 oxobutanoate (EC 1.2.1.25), encoded by PP_4401 and PP_4402 and PP_4403 and PP_4404.
- (S)-3-Methyl-2-oxopentanoate + CoA + NAD+ => 2-Methylbutanoyl-CoA + CO2 + NADH in the cytosol. 2 oxoisovalerate dehydrogenase acylating 3 methyl 2 oxopentanoate (EC 1.2.1.25), encoded by PP_4401 and PP_4402 and PP_4403 and PP_4404.
- 2-Methylbutanoyl-CoA + FAD => Trans-2-Methylbut-2-enoyl-CoA + FADH2 in the cytosol. acyl CoA dehydrogenase 2 Methyl butanoyl CoA (EC 1.3.99.2), no gene assigned.
- Trans-2-Methylbut-2-enoyl-CoA + H2O => (S)-3-Hydroxy-2-methylbutyryl-CoA in the cytosol. 2 Methylprop 2 enoyl CoA 2 Methylbut 2 enoyl CoA (EC 4.2.1.17), no gene assigned.
- (S)-3-Hydroxy-2-methylbutyryl-CoA + NAD+ <=> 2-Methyl-3-acetoacetyl-CoA + H+ + NADH in the cytosol. 3 hydroxyacyl CoA dehydrogenase 2 Methylacetoacetyl CoA (EC 1.1.1.35), no gene assigned.
- 2-Methyl-3-acetoacetyl-CoA + CoA => Acetyl-CoA + Propanoyl-CoA in the cytosol. 2 Methylacetyl CoA thiolase (EC 2.3.1.16), no gene assigned.
- 3-Methylbut-2-enoyl-CoA + ATP + Bicarbonate => 3-Methylglutaconyl-CoA + ADP + H+ + Phosphate in the cytosol. methylcrotonoyl CoA carboxylase (EC 6.4.1.4), encoded by mccB and mccA.
- 3-Methylglutaconyl-CoA + H2O => Hydroxymethylglutaryl CoA in the cytosol. methylglutaconyl CoA hydratase (EC 4.2.1.18), encoded by PP_4066.